128944.3 (emmamglass/ProbioticsAndWomensHealth): Exchange and demand reactions
Organism: Aerococcus urinaehominis
48 reactions.

Boundary reactions, extracellular, both ways: Ca2+; Co2+; Nitrate; Deoxyuridine; L-Cysteine; Inosine; Mg; PAN; D-Fructose; L-Histidine; Nitrite; Mn2+; L-Phenylalanine; Sulfate; Fe2+; Folate; K+; L-Valine; H2O; L-Tryptophan; L-Leucine; Pyridoxol; Nicotinamide; Na+; Riboflavin; Thiamin; L-Proline; Cl-; Phosphate; L-Tyrosine; L-Methionine; BIOT; Deoxyadenosine; H+; D-glucose-6-phosphate; L-Alanine; L-Arginine; L-Asparagine; L-Aspartate; L-Glutamine; L-Glutamate; Glycine; L-Isoleucine; L-Lysine; L-Serine; L-Threonine; D-Glucose.
Boundary reactions, cytosol, leaves the system: Biomass.